# De Novo Triacylglycerol Biosynthesis TG(21:0/22:0/i-14:0) (SMP0109580, PW110623)

Organism: Bos taurus
Category: Metabolic
Propagated by homology from PW036393

## Summary
A triglyceride (TG, triacylglycerol, TAG, or triacylglyceride) is an ester derived from glycerol and three fatty acids. Triglycerides are the main constituents of body fat in humans and other animals, as well as vegetable fat. They are also present in the blood to enable the bidirectional transference of adipose fat and blood glucose from the liver, and are a major component of human skin oils (Wikipedia). De novo biosynthesis of triglycerides is also known as the phosphatidic acid pathway, and it is mainly associated with the liver and adipose tissue. All membrane-localized enzymes are coloured dark green in the image. First, dihydroxyacetone phosphate (or glycerone phosphate) from glycolysis is used by the cytosolic enzyme glycerol-3-phosphate dehydrogenase [NAD(+)] to synthesize sn-glycerol 3-phosphate. Second, the mitochondrial outer membrane enzyme glycerol-3-phosphate acyltransferase esterifies an acyl-group to the sn-1 position of sn-glycerol 3-phosphate to form 1-acyl-sn-glycerol 3-phosphate (lysophosphatidic acid or LPA). The next three steps are localized to the endoplasmic reticulum membrane. The enzyme 1-acyl-sn-glycerol-3-phosphate acyltransferase converts LPA into phosphatidic acid (1,2-diacyl-sn-glycerol 3-phosphate) by esterifying an acyl-group to the sn-2 position of the glycerol backbone. Next, magnesium-dependent phosphatidate phosphatase catalyzes the conversion of phosphatidic acid into diacylglycerol. Last, the enzyme diacylglycerol O-acyltransferase synthesizes triacylglycerol from diacylglycerol and a fatty acyl-CoA.

## Steps
1. NADH + Dihydroxyacetone phosphate + Hydrogen Ion => NAD + Glycerol 3-phosphate; enzyme: Glycerol-3-phosphate dehydrogenase [NAD(+)], cytoplasmic (GPD1)
2. Heneicosanoyl-CoA + Glycerol 3-phosphate => Coenzyme A + LPA(21:0/0:0); enzyme: Dihydroxyacetone phosphate acyltransferase (GNPAT)
3. Transport: LPA(21:0/0:0) [Mitochondrial Outer Membrane] => LPA(21:0/0:0) [Endoplasmic Reticulum Membrane]
4. LPA(21:0/0:0) + Docosanoyl-CoA => Coenzyme A + PA(21:0/22:0); enzyme: 1-acyl-sn-glycerol-3-phosphate acyltransferase alpha (AGPAT1)
5. Water + PA(21:0/22:0) => DG(21:0/22:0/0:0) + Phosphate; enzyme: Lipin 1 (LPIN1)
6. Isotetradecanoyl-CoA + DG(21:0/22:0/0:0) => Coenzyme A + TG(21:0/22:0/i-14:0); enzyme: Diacylglycerol O-acyltransferase 1 (DGAT1)

## Linked pathways
Glycolysis via Dihydroxyacetone phosphate

## Proteins
Glycerol-3-phosphate dehydrogenase [NAD(+)], cytoplasmic (GPD1, Q5EA88); Dihydroxyacetone phosphate acyltransferase (GNPAT, A4IF87); Lipin 1 (LPIN1, E1BPE8); Diacylglycerol O-acyltransferase 1 (DGAT1, Q8MK44); 1-acyl-sn-glycerol-3-phosphate acyltransferase alpha (AGPAT1, Q95JH2)

## Metabolites
Coenzyme A; DG(21:0/22:0/0:0); Dihydroxyacetone phosphate; Docosanoyl-CoA; Glycerol 3-phosphate; Heneicosanoyl-CoA; Hydrogen Ion; Isotetradecanoyl-CoA; LPA(21:0/0:0); NAD; NADH; PA(21:0/22:0); Phosphate; TG(21:0/22:0/i-14:0); Water

## References
PMID 8944226